Pseudomonas putida KT2440 SEED model (ModelSEED/ProjectNotebooks): Terpenoid backbone biosynthesis
Organism: Pseudomonas putida KT2440
8 reactions and 7 genes.
The model file names no subsystems; reactions are grouped by the subsystem or pathway that their identifiers have in BiGG, VMH, KEGG or MetaCyc, so a group may be only a fragment of its pathway.

- NADPH + H+ + 1-deoxy-D-xylulose5-phosphate → NADP + 2-C-methyl-D-erythritol4-phosphate in the cytosol. 1-Deoxy-D-xylulose-5-phosphate isomeroreductase (EC 1.1.1.267), encoded by peg.1584.
- CTP + 2-C-methyl-D-erythritol4-phosphate → PPi + 4--cytidine5-diphospho-2-C-methyl-D-erythritol in the cytosol. CTP: 2-C-Methyl-D-erythritol 4-phosphate cytidylyltransferase (EC 2.7.7.60), encoded by peg.1601.
- ATP + 4--cytidine5-diphospho-2-C-methyl-D-erythritol → ADP + 2-phospho-4--cytidine5-diphospho-2-C-methyl-D-erythritol in the cytosol. ATP: 4-(Cytidine 5'-diphospho)-2-C-methyl-D-erythritol (EC 2.7.1.148), encoded by peg.714.
- 2-phospho-4--cytidine5-diphospho-2-C-methyl-D-erythritol → CMP + 2-C-methyl-D-erythritol2-4-cyclodiphosphate in the cytosol. 2-Phospho-4-(cytidine 5'-diphospho)-2-C-methyl-D-erythritol (EC 4.6.1.12), encoded by peg.1605.
- NADH + H+ + 1-Hydroxy-2-methyl-2-butenyl 4-diphosphate → H2O + NAD + Isopentenyldiphosphate in the cytosol. 1-hydroxy-2-methyl-2-(E)-butenyl 4-diphosphate reductase (ipdp) (EC 1.17.1.2), encoded by peg.598.
- Isopentenyldiphosphate + DMAPP → PPi + Geranyldiphosphate in the cytosol. Dimethylallyl-diphosphate:isopentenyl-diphosphate (EC 2.5.1.1), encoded by peg.521.
- Isopentenyldiphosphate + Geranyldiphosphate → PPi + Farnesyldiphosphate in the cytosol. Geranyl-diphosphate:isopentenyl-diphosphate geranyltrans-transferase (EC 2.5.1.1), encoded by peg.521.
- Isopentenyldiphosphate ⇌ DMAPP in the cytosol. Isopentenyl-diphosphate delta3-delta2-isomerase (EC 5.3.3.2), encoded by peg.558.

Genes: peg.714, peg.521, peg.1584, peg.558, peg.598, peg.1605, peg.1601